Path2Models BMID000000140765: Carotenoid biosynthesis
Organism: Agrobacterium tumefaciens (strain C58 / ATCC 33970)
3 reactions and 1 gene.
The model assigns no subsystems; reactions are grouped by the KEGG pathway of their KEGG reaction, so a group may be only a fragment of its pathway. Arrows are two-way because the pipeline did not curate directions.

reaction | equation | compartment | EC | gene rule | PMID
Geranylgeranyl-diphosphate:geranylgeranyl-diphosphate geranylgeranyltransferase | 2 Geranylgeranyl diphosphate ⇌ diphosphate(3-) + (1R,2R,3R)-prephytoene diphosphate | intracellular | 2.5.1.32, 2.5.1.99 | ATU_RS07690 | -
prephytoene diphosphate:geranylgeranyl-diphosphate geranylgeranyltransferase | diphosphate(3-) + 15-cis-phytoene ⇌ (1R,2R,3R)-prephytoene diphosphate | intracellular | 2.5.1.32 | ATU_RS07690 | -
prephytoene diphosphate:geranylgeranyl-diphosphate geranylgeranyltransferase | diphosphate(3-) + all-trans-phytoene ⇌ (1R,2R,3R)-prephytoene diphosphate | intracellular | 2.5.1.32, 2.5.1.99 | ATU_RS07690 | -